A KEGG organism pathway
Organism: Hoeflea alexandrii (Prokaryotes > Bacteria > Alphaproteobacteria > Hoeflea)
Projected from a reference pathway through KEGG orthologs, so not all of it need apply to this organism.
Only part of this genome's gene assignments is listed here.

## Reaction sequence 1
Step 1: IMP => Xanthosine 5'-phosphate. IMP + NAD+ + H2O <=> Xanthosine 5'-phosphate + NADH + H+ (R01130, EC 1.1.1.205). Catalysed by IMP dehydrogenase: guaB (ABWH89_21630).
Step 2: Xanthosine 5'-phosphate => GMP. ATP + Xanthosine 5'-phosphate + Ammonia <=> AMP + Diphosphate + GMP (R01230, EC 6.3.5.2). Catalysed by GMP synthase (glutamine-hydrolysing): ABWH89_03700. Alternatively: ATP + Xanthosine 5'-phosphate + L-Glutamine + H2O <=> AMP + Diphosphate + GMP + L-Glutamate (R01231, EC 6.3.5.2). Catalysed by GMP synthase (glutamine-hydrolysing): ABWH89_03700.
Step 3: GMP <=> GDP. ATP + GMP <=> ADP + GDP (R00332, EC 2.7.4.8). Catalysed by guanylate kinase: gmk (ABWH89_17880).
Step 4: GDP <=> GTP. ATP + GDP <=> ADP + GTP (R00330, EC 2.7.4.6). Catalysed by nucleoside-diphosphate kinase: ndk (ABWH89_17765).

## Reaction sequence 2 (genes listed for only part of it)
Step 1: IMP => N6-(1,2-Dicarboxyethyl)-AMP. Reaction R01135.
Step 2: N6-(1,2-Dicarboxyethyl)-AMP => AMP. N6-(1,2-Dicarboxyethyl)-AMP <=> Fumarate + AMP (R01083, EC 4.3.2.2). Catalysed by adenylosuccinate lyase: purB (ABWH89_13755).
Step 3: AMP <=> ADP. Reaction R00127 or R00333.
Step 4: ADP <=> ATP. ATP + NDP <=> ADP + Nucleoside triphosphate (R00331, EC 2.7.4.6). Catalysed by nucleoside-diphosphate kinase: ndk.

## Reaction sequence 3 (genes listed for only part of it)
Step 1: ADP => dADP. Reaction R02017.
Step 2: dADP <=> dATP. ATP + dADP <=> ADP + dATP (R01137, EC 2.7.4.6). Catalysed by nucleoside-diphosphate kinase: ndk.
Step 3: New starting compound: GDP => dGDP. Reaction R02019.
Step 4: dGDP <=> dGTP. ATP + dGDP <=> ADP + dGTP (R01857, EC 2.7.4.6). Catalysed by nucleoside-diphosphate kinase: ndk.
Step 5: New starting compound: CDP => dCDP. Reaction R02024.
Step 6: dCDP <=> dCTP. ATP + dCDP <=> ADP + dCTP (R02326, EC 2.7.4.6). Catalysed by nucleoside-diphosphate kinase: ndk.
Step 7: New starting compound: UDP <=> dUDP. Reaction R02018.
Step 8: dUDP <=> dUTP. ATP + dUDP <=> ADP + dUTP (R02331, EC 2.7.4.6). Catalysed by nucleoside-diphosphate kinase: ndk.

## Reaction sequence 4 (genes listed for only part of it)
Step 1: UDP <=> dUDP. Reaction R02018.
Step 2: dUDP <=> dUTP. Reaction R02331 (ndk), as in step 8 of reaction sequence 3.
Step 3: dUTP => dUMP. dUTP + H2O <=> dUMP + Diphosphate (R02100, EC 3.6.1.23). Catalysed by dUTP diphosphatase: dut (ABWH89_01500).
Step 4: dUMP => dTMP. Reaction R02101 or R06613.
Step 5: dTMP => dTDP. ATP + dTMP <=> ADP + dTDP (R02094, EC 2.7.4.9). Catalysed by dTMP kinase: tmk (ABWH89_15565).
Step 6: dTDP <=> dTTP. ATP + dTDP <=> ADP + dTTP (R02093, EC 2.7.4.6). Catalysed by nucleoside-diphosphate kinase: ndk.

## Reaction sequence 5 (genes listed for only part of it)
Step 1: UMP <=> UDP. ATP + UMP <=> ADP + UDP (R00158, EC 2.7.4.22). Catalysed by uridylate kinase: pyrH (ABWH89_16085).
Step 2: UDP <=> UTP. ATP + UDP <=> ADP + UTP (R00156, EC 2.7.4.6). Catalysed by nucleoside-diphosphate kinase: ndk.
Step 3: UTP => CTP. Reaction R00571 or R00573.
Step 4: CTP <=> CDP. ATP + CDP <=> ADP + CTP (R00570, EC 2.7.4.6). Catalysed by nucleoside-diphosphate kinase: ndk.

## Reaction sequence 6 (genes listed for only part of it)
Step 1: GMP => Guanosine. GMP + H2O <=> Guanosine + Orthophosphate (R01227, EC 3.1.3.5). Catalysed by 5'/3'-nucleotidase: surE (ABWH89_14465).
Step 2: Guanosine <=> Guanine. Reaction R02147.
Step 3: Guanine => Xanthine. Guanine + H2O <=> Xanthine + Ammonia (R01676, EC 3.5.4.3). Catalysed by guanine deaminase: guaD (ABWH89_20060).
Step 4: Xanthine => Urate. Xanthine + NAD+ + H2O <=> Urate + NADH + H+ (R02103, EC 1.17.1.4). Catalysed by xanthine dehydrogenase YagT iron-sulfur-binding subunit: ABWH89_15485.

## Further reactions
IMP => Inosine. IMP + H2O <=> Inosine + Orthophosphate (R01126, EC 3.1.3.5). Catalysed by 5'/3'-nucleotidase: surE.
AMP => Adenosine. AMP + H2O <=> Adenosine + Orthophosphate (R00183, EC 3.1.3.5). Catalysed by 5'/3'-nucleotidase: surE.
Hypoxanthine => Xanthine. Hypoxanthine + NAD+ + H2O <=> Xanthine + NADH + H+ (R01768, EC 1.17.1.4). Catalysed by xanthine dehydrogenase YagT iron-sulfur-binding subunit: ABWH89_15485.
Adenine => Hypoxanthine. Adenine + H2O <=> Hypoxanthine + Ammonia (R01244, EC 3.5.4.2). Catalysed by adenine deaminase: ade (ABWH89_08385).
Hypoxanthine => IMP. IMP + Diphosphate <=> Hypoxanthine + 5-Phospho-alpha-D-ribose 1-diphosphate (R01132, EC 2.4.2.8). Catalysed by hypoxanthine phosphoribosyltransferase: hpt (ABWH89_05325).
dGMP => Deoxyguanosine. dGMP + H2O <=> Deoxyguanosine + Orthophosphate (R01968, EC 3.1.3.5, 3.1.3.89). Catalysed by 5'/3'-nucleotidase: surE; 5'-nucleotidase: ABWH89_11475.
Guanine => GMP. GMP + Diphosphate <=> Guanine + 5-Phospho-alpha-D-ribose 1-diphosphate (R01229, EC 2.4.2.22, 2.4.2.8). Catalysed by hypoxanthine phosphoribosyltransferase: hpt; xanthine phosphoribosyltransferase: gpt (ABWH89_14200).
dGMP <=> dGDP. ATP + dGMP <=> ADP + dGDP (R02090, EC 2.7.4.8). Catalysed by guanylate kinase: gmk.
Uracil => UMP. UMP + Diphosphate <=> Uracil + 5-Phospho-alpha-D-ribose 1-diphosphate (R00966, EC 2.4.2.9). Catalysed by uracil phosphoribosyltransferase: upp (ABWH89_02620).
UMP => Uridine. UMP + H2O <=> Uridine + Orthophosphate (R00963, EC 3.1.3.5). Catalysed by 5'/3'-nucleotidase: surE.
CMP => Cytidine. CMP + H2O <=> Cytidine + Orthophosphate (R00511, EC 3.1.3.5). Catalysed by 5'/3'-nucleotidase: surE.
CMP <=> CDP. ATP + CMP <=> ADP + CDP (R00512, EC 2.7.4.25). Catalysed by CMP/dCMP kinase: cmk (ABWH89_02180).
dUMP => dUDP. ATP + dUMP <=> ADP + dUDP (R02098, EC 2.7.4.9). Catalysed by dTMP kinase: tmk.
dUMP => Deoxyuridine. dUMP + H2O <=> Deoxyuridine + Orthophosphate (R02102, EC 3.1.3.5, 3.1.3.89). Catalysed by 5'/3'-nucleotidase: surE; 5'-nucleotidase: ABWH89_11475.
dCMP => Deoxycytidine. dCMP + H2O <=> Deoxycytidine + Orthophosphate (R01664, EC 3.1.3.5, 3.1.3.89). Catalysed by 5'/3'-nucleotidase: surE; 5'-nucleotidase: ABWH89_11475.
dCMP <=> dCDP. ATP + dCMP <=> ADP + dCDP (R01665, EC 2.7.4.25). Catalysed by CMP/dCMP kinase: cmk.
dCTP => dUTP. dCTP + H2O <=> dUTP + Ammonia (R02325, EC 3.5.4.13). Catalysed by dCTP deaminase: ABWH89_00430.
dTMP => Thymidine. dTMP + H2O <=> Thymidine + Orthophosphate (R01569, EC 3.1.3.5, 3.1.3.89). Catalysed by 5'/3'-nucleotidase: surE; 5'-nucleotidase: ABWH89_11475.
Thymidine <=> Thymine. Thymidine + Orthophosphate <=> Thymine + 2-Deoxy-D-ribose 1-phosphate (R01570, EC 2.4.2.4). Catalysed by thymidine phosphorylase: deoA (ABWH89_02630).
dTTP => dTMP. dTTP + H2O <=> dTMP + Diphosphate (R11323, EC 3.6.1.9). Catalysed by nucleoside triphosphate diphosphatase: mazG (ABWH89_15720).
Xanthine => Xanthosine 5'-phosphate. Xanthosine 5'-phosphate + Diphosphate <=> Xanthine + 5-Phospho-alpha-D-ribose 1-diphosphate (R02142, EC 2.4.2.22, 2.4.2.8). Catalysed by hypoxanthine phosphoribosyltransferase: hpt; xanthine phosphoribosyltransferase: gpt.
Xanthosine 5'-phosphate => Xanthosine. Xanthosine 5'-phosphate + H2O <=> Xanthosine + Orthophosphate (R02719, EC 3.1.3.5). Catalysed by 5'/3'-nucleotidase: surE.
ATP => AMP. ATP + H2O <=> AMP + Diphosphate (R00087, EC 3.6.1.9). Catalysed by nucleoside triphosphate diphosphatase: mazG.
GTP => GMP. GTP + H2O <=> GMP + Diphosphate (R00426, EC 3.6.1.9). Catalysed by nucleoside triphosphate diphosphatase: mazG.
UTP => UMP. UTP + H2O <=> UMP + Diphosphate (R00662, EC 3.6.1.9). Catalysed by nucleoside triphosphate diphosphatase: mazG.
CTP => CMP. CTP + H2O <=> CMP + Diphosphate (R00515, EC 3.6.1.9). Catalysed by nucleoside triphosphate diphosphatase: mazG.
dIDP <=> dITP. ATP + dIDP <=> ADP + dITP (R03530, EC 2.7.4.6). Catalysed by nucleoside-diphosphate kinase: ndk.
2'-Deoxyinosine 5'-phosphate => Deoxyinosine. 2'-Deoxyinosine 5'-phosphate + H2O <=> Deoxyinosine + Orthophosphate (R12958, EC 3.1.3.5, 3.1.3.89). Catalysed by 5'/3'-nucleotidase: surE; 5'-nucleotidase: ABWH89_11475.
IDP <=> ITP. ATP + IDP <=> ADP + ITP (R00722, EC 2.7.4.6). Catalysed by nucleoside-diphosphate kinase: ndk.
dAMP => Deoxyadenosine. dAMP + H2O <=> Deoxyadenosine + Orthophosphate (R02088, EC 3.1.3.5, 3.1.3.89). Catalysed by 5'/3'-nucleotidase: surE; 5'-nucleotidase: ABWH89_11475.

Name of this pathway: Nucleotide metabolism - Hoeflea alexandrii
KEGG pathway hoax01232
Class: Pathway map

## Modules complete in this genome
Adenine ribonucleotide biosynthesis, IMP => ADP,ATP (M00049)
Guanine ribonucleotide biosynthesis, IMP => GDP,GTP (M00050)
